Path2Models BMID000000142585: Amino sugar and nucleotide sugar metabolism
Organism: Mycobacterium tuberculosis CTRI-2
28 reactions and 28 genes.
The model assigns no subsystems; reactions are grouped by the KEGG pathway of their KEGG reaction, so a group may be only a fragment of its pathway. Arrows are two-way because the pipeline did not curate directions.

1. GDP-L-fucose:NADP+ 4-oxidoreductase (3,5-epimerizing) (MNXR2597_i), EC 1.1.1.271
   H(+) + GDP-4-dehydro-6-deoxy-alpha-D-mannose(2-) + NADPH <=> GDP-beta-L-fucose(2-) + NADP(+)  (intracellular)
   Genes: MTCTRI2_1555

2. UDP-N-acetylmuramate:NADP+ oxidoreductase (MNXR55988_i), EC 1.1.1.158
   H(+) + UDP-N-acetyl-3-O-(1-carboxylatovinyl)-alpha-D-glucosamine + NADPH <=> NADP(+) + UDP-N-acetyl-alpha-D-muramate  (intracellular)
   Genes: MTCTRI2_0487

3. UDP-N-acetylmuramate:NADP+ oxidoreductase (MNXR56251_i), EC 1.1.1.158
   H(+) + NADH(2-) + UDP-N-acetyl-3-O-(1-carboxylatovinyl)-alpha-D-glucosamine <=> UDP-N-acetyl-alpha-D-muramate + NAD(+)  (intracellular)
   Genes: MTCTRI2_0487

4. UDP-glucose:NAD+ 6-oxidoreductase (MNXR24865_i), EC 1.1.1.22
   H2O + UDP-D-glucose(2-) + 2 NAD(+) <=> 3 H(+) + 2 NADH(2-) + UDP-alpha-D-glucuronate(3-)  (intracellular)
   Genes: MTCTRI2_0329

5. GDP-mannose 4,6-hydro-lyase (GDP-4-dehydro-6-deoxy-D-mannose-forming) (MNXR2783_i), EC 4.2.1.47
   H2O + GDP-4-dehydro-6-deoxy-alpha-D-mannose(2-) <=> GDP-alpha-D-mannose  (intracellular)
   Genes: MTCTRI2_0115 or MTCTRI2_1554

6. GTP:alpha-D-mannose-1-phosphate guanylyltransferase (MNXR3412_i), EC 2.7.7.13
   H(+) + GTP + alpha-D-mannose 1-phosphate(2-) <=> diphosphate(3-) + GDP-alpha-D-mannose  (intracellular)
   Genes: MTCTRI2_3331

7. GDP:D-mannose-1-phosphate guanylyltransferase (MNXR55693_i), EC 2.7.7.22
   H(+) + GDP-alpha-D-mannose + phosphate <=> H(+) + GDP(2-) + alpha-D-mannose 1-phosphate(2-)  (intracellular)
   Genes: MTCTRI2_3331

8. D-mannose 6-phosphate 1,6-phosphomutase (MNXR4351_i), EC 5.4.2.8
   alpha-D-mannose 1-phosphate(2-) <=> D-mannopyranose 6-phosphate(2-)  (intracellular)
   Genes: MTCTRI2_3324 or MTCTRI2_3375

9. D-mannose-6-phosphate aldose-ketose-isomerase (MNXR35641_i), EC 5.3.1.8
   beta-D-fructofuranose 6-phosphate(2-) <=> D-mannopyranose 6-phosphate(2-)  (intracellular)
   Genes: MTCTRI2_3322

10. UTP:alpha-D-glucose-1-phosphate uridylyltransferase (MNXR37123_i), EC 2.7.7.9
   H(+) + diphosphate(3-) + UDP-D-glucose(2-) <=> H(+) + UTP (3-) + alpha-D-glucose 1-phosphate(2-)  (intracellular)
   Genes: MTCTRI2_1017

11. alpha-D-Glucose 1-phosphate 1,6-phosphomutase (MNXR34277_i), EC 5.4.2.10, 5.4.2.2, 5.4.2.5, 5.4.2.6, 5.4.2.8
   alpha-D-glucose 6-phosphate(2-) <=> alpha-D-glucose 1-phosphate(2-)  (intracellular)
   Genes: MTCTRI2_3132

12. UDP-glucose:alpha-D-galactose-1-phosphate uridylyltransferase (MNXR56013_i), EC 2.7.7.12
   alpha-D-galactose 1-phosphate(2-) + UDP-D-glucose(2-) <=> alpha-D-glucose 1-phosphate(2-) + UDP-alpha-D-galactose  (intracellular)
   Genes: MTCTRI2_0629 or MTCTRI2_0630

13. ATP:alpha-D-glucose-1-phosphate adenylyltransferase (MNXR33815_i), EC 2.7.7.27
   H(+) + ATP + alpha-D-glucose 1-phosphate(2-) <=> diphosphate(3-) + ADP-D-glucose  (intracellular)
   Genes: MTCTRI2_1244

14. UTP:N-acetyl-alpha-D-glucosamine-1-phosphate uridylyltransferase (MNXR5200_i), EC 2.7.7.23
   H(+) + diphosphate(3-) + UDP-N-acetyl-alpha-D-glucosamine(2-) <=> H(+) + UTP (3-) + N-acetyl-alpha-D-glucosamine 1-phosphate(2-)  (intracellular)
   Genes: MTCTRI2_1043

15. Acetyl-CoA:D-glucosamine-1-phosphate N-acetyltransferase (MNXR2417_i), EC 2.3.1.157
   H(+) + CoA + N-acetyl-alpha-D-glucosamine 1-phosphate(2-) <=> acetyl-CoA(4-) + alpha-D-glucosamine 1-phosphate(1-)  (intracellular)
   Genes: MTCTRI2_1043

16. acetyl-CoA:D-glucosamine-6-phosphate N-acetyltransferase (MNXR375_i), EC 2.3.1.4
   H(+) + CoA + N-acetyl-D-glucosamine 6-phosphate <=> acetyl-CoA(4-) + 2-ammonio-2-deoxy-D-glucopyranose 6-phosphate(1-)  (intracellular)
   Genes: MTCTRI2_3405

17. L-glutamine:D-fructose-6-phosphate isomerase (deaminating) (MNXR37162_i), EC 2.6.1.16
   L-glutamine zwitterion + beta-D-fructofuranose 6-phosphate(2-) <=> 2-ammonio-2-deoxy-D-glucopyranose 6-phosphate(1-) + L-glutamate  (intracellular)
   Genes: MTCTRI2_3504 or MTCTRI2_1182

18. N-Acetyl-D-glucosamine-6-phosphate amidohydrolase (MNXR542_i), EC 3.5.1.25
   H2O + N-acetyl-D-glucosamine 6-phosphate <=> acetate + 2-ammonio-2-deoxy-D-glucopyranose 6-phosphate(1-)  (intracellular)
   Genes: MTCTRI2_3405

19. D-Glucosamine 1-phosphate 1,6-phosphomutase (MNXR4183_i), EC 5.4.2.10, 5.4.2.2
   alpha-D-glucosamine 1-phosphate(1-) <=> 2-ammonio-2-deoxy-D-glucopyranose 6-phosphate(1-)  (intracellular)
   Genes: MTCTRI2_3509

20. D-glucosamine-6-phosphate aminohydrolase (ketol isomerizing) (MNXR37125_i), EC 3.5.99.6
   H2O + 2-ammonio-2-deoxy-D-glucopyranose 6-phosphate(1-) <=> NH4(+) + beta-D-fructofuranose 6-phosphate(2-)  (intracellular)
   Genes: MTCTRI2_1182 or MTCTRI2_3504

21. alpha-D-Glucose 6-phosphate ketol-isomerase (MNXR35757_i), EC 5.3.1.9
   beta-D-fructofuranose 6-phosphate(2-) <=> alpha-D-glucose 6-phosphate(2-)  (intracellular)
   Genes: MTCTRI2_0970

22. ATP:alpha-D-glucose 6-phosphotransferase (MNXR14890_i), EC 2.7.1.1, 2.7.1.2
   H(+) + alpha-D-glucose 6-phosphate(2-) + ADP <=> ATP + alpha-D-glucose  (intracellular)
   Genes: MTCTRI2_0666 or MTCTRI2_2754

23. Polyphosphate:D-glucose 6-phosphotransferase (MNXR14977_i), EC 2.7.1.63
   an oligophosphate + alpha-D-glucose <=> an oligophosphate + alpha-D-glucose 6-phosphate(2-)  (intracellular)
   Genes: MTCTRI2_2754 or MTCTRI2_0666

24. UTP:alpha-D-galactose-1-phosphate uridylyltransferase (MNXR55540_i), EC 2.7.7.10
   H(+) + diphosphate(3-) + UDP-alpha-D-galactose <=> H(+) + UTP (3-) + alpha-D-galactose 1-phosphate(2-)  (intracellular)
   Genes: MTCTRI2_0629 or MTCTRI2_0630

25. ATP:D-galactose 1-phosphotransferase (MNXR32659_i), EC 2.7.1.6
   H(+) + alpha-D-galactose 1-phosphate(2-) + ADP <=> ATP + D-galactopyranose  (intracellular)
   Genes: MTCTRI2_0631

26. UDP-glucose 4-epimerase (MNXR55998_i), EC 5.1.3.2
   UDP-D-glucose(2-) <=> UDP-alpha-D-galactose  (intracellular)
   Genes: MTCTRI2_0509 or MTCTRI2_0544 or MTCTRI2_3699

27. Phosphoenolpyruvate:UDP-N-acetyl-D-glucosamine 1-carboxyvinyl-transferase (MNXR55980_i), EC 2.5.1.7
   UDP-N-acetyl-alpha-D-glucosamine(2-) + phosphoenolpyruvate <=> UDP-N-acetyl-3-O-(1-carboxylatovinyl)-alpha-D-glucosamine + phosphate  (intracellular)
   Genes: MTCTRI2_1348

28. chitobiose N-acetylglucosaminohydrolase (MNXR5635_i), EC 3.2.1.52
   N,N'-diacetylchitobiose + H2O <=> 2 N-acetyl-D-glucosamine  (intracellular)
   Genes: MTCTRI2_0242

Genes: MTCTRI2_0970, MTCTRI2_3132, MTCTRI2_0666, MTCTRI2_2754, MTCTRI2_1017, MTCTRI2_0329, MTCTRI2_3322, MTCTRI2_3324, MTCTRI2_3375, MTCTRI2_1555, MTCTRI2_0115, MTCTRI2_1554, MTCTRI2_3331, MTCTRI2_0509, MTCTRI2_0544, MTCTRI2_3699, MTCTRI2_0629, MTCTRI2_0630, MTCTRI2_0631, MTCTRI2_3504, MTCTRI2_1182, MTCTRI2_1244, MTCTRI2_1043, MTCTRI2_3405, MTCTRI2_3509, MTCTRI2_1348, MTCTRI2_0487, MTCTRI2_0242